Pathway: Sulfur cycle - Tenacibaculum vairaonense
KEGG pathway tvai01320
Organism: Tenacibaculum vairaonense (Prokaryotes > Bacteria > Bacteroidota > Tenacibaculum)
Genes are placed on KEGG's reference pathway by orthology. The organism may not use every step.
Only part of this genome's gene assignments is listed here.
Class: Pathway map

Reactions:
  Sulfate => Adenylyl sulfate. ATP + Sulfate <=> Diphosphate + Adenylyl sulfate (R00529, EC 2.7.7.4). Catalysed by sulfate adenylyltransferase subunit 1: cysN (T19A02B_0064); sulfate adenylyltransferase subunit 2: cysD (T19A02B_0063).
